One subsystem of AGORA 1.03 Eubacterium brachy ATCC 33089, a genome-scale metabolic model of Eubacterium brachy ATCC 33089: 16 reactions and 13 genes.

reaction | equation | compartment | EC | gene rule | PMID
aldehyde dehydrogenase (aminoacetaldehyde, nad[c]) | Aminoacetaldehyde + H2O + NAD+ <-> Glycine + 2 H+ + NADH | cytosol | - | g.209880.CDS.1314 | -
acetaldehyde dehydrogenase (acetylating) | acetaldehyde + CoA + NAD+ <-> Acetyl-CoA + H+ + NADH | cytosol | 1.2.1.10 | g.209880.CDS.934 or g.209880.CDS.1248 | -
Acetyl-CoA:carbon-dioxide ligase (ADP-forming) | Acetyl-CoA + Carboxybiotin-carboxyl-carrier protein -> Holocarboxylase (biotin covalent bound to Lys residue of apoC) + Malonyl-CoA | cytosol | - | g.209880.CDS.1116 and g.209880.CDS.1189 | -
Pyruvate-flavodoxin oxidoreductase (EC 1.2.7.-) | Acetyl-CoA + CO2 + Reduced ferredoxin <-> CoA + Oxidized ferredoxin + H+ + pyruvate | cytosol | - | g.209880.CDS.1085 or g.209880.CDS.1136 or g.209880.CDS.973 | -
D-Lactate Dehydrogenase | (R)-lactate + NAD+ <-> H+ + NADH + pyruvate | cytosol | 1.1.1.28 | g.209880.CDS.576 or g.209880.CDS.576 | -
pyruvate formate lyase | CoA + pyruvate -> Acetyl-CoA + Formate | cytosol | 2.3.1.54 | - | -
phosphotransacetylase | Acetyl-CoA + phosphate <-> Acetyl phosphate + CoA | cytosol | 2.3.1.8 | - | -
acetate kinase | acetate + ATP <-> Acetyl phosphate + ADP | cytosol | 2.7.2.1, 2.7.2.15 | g.209880.CDS.889 | -
alcohol dehydrogenase (glycerol) | D-Glyceraldehyde + H+ + NADH <-> Glycerol + NAD+ | cytosol | 1.1.1.21, 1.1.1.72 | g.209880.CDS.934 or g.209880.CDS.1248 | -
alcohol dehydrogenase (butanol) | butanol + NAD+ <-> Butanal + H+ + NADH | cytosol | 1.1.1, 1.1.1.- | g.209880.CDS.566 and unknown gene | -
Hydroxyacylglutathione Hydrolase | H2O + (R)-S-lactoylglutathionate(1-) -> Reduced glutathione + H+ + (R)-lactate | cytosol | 3.1.2.6 | g.209880.CDS.138 | -
D-Lactate dehydrogenase irreversible | 2 Ferricytochrome c + (R)-lactate -> 2 Ferrocytochrome C + 2 H+ + pyruvate | cytosol | - | g.209880.CDS.576 | -
D-lactate dehydrogenase | (R)-lactate + Ubiquinone-8 -> pyruvate + Ubiquinol-8 | cytosol | - | g.209880.CDS.576 | -
L-Lactate dehydrogenase, irreversible | 2 Ferricytochrome c + (S)-lactate -> 2 Ferrocytochrome C + 2 H+ + pyruvate | cytosol | - | g.209880.CDS.250 | -
L-Lactate dehydrogenase (ubiquinone) | (S)-lactate + Ubiquinone-8 -> pyruvate + Ubiquinol-8 | cytosol | 1.1.2.3 | g.209880.CDS.250 | -
L-Lactate dehydrogenase (menaquinone) | (S)-lactate + Menaquinone 8 -> Menaquinol 8 + pyruvate | cytosol | 1.1.2.3 | g.209880.CDS.250 | -

Genes: g.209880.CDS.1314, g.209880.CDS.934, g.209880.CDS.1248, g.209880.CDS.1116, g.209880.CDS.1189, g.209880.CDS.889, g.209880.CDS.566, g.209880.CDS.576, g.209880.CDS.138, g.209880.CDS.250, g.209880.CDS.1085, g.209880.CDS.1136, g.209880.CDS.973

Subsystem: Pyruvate metabolism